Monobactam biosynthesis in an organism or community that the file does not name
Subsystem of model_bp3 (SystemsBioinformatics/pub-data), a genome-scale metabolic model of an organism or community that the file does not name. It holds 6 reactions and 9 genes.

reaction | equation | compartment | EC | gene rule | PMID
R04364 (2,3,4,5-Tetrahydrodipicolinate+Acetyl-CoA+H2O<=>N-Acetyl-L-2-amino-6-oxopimelate+CoA) | Acetyl-CoA + 2,3,4,5-Tetrahydrodipicolinate + H2O <-> N-Acetyl-L-2-amino-6-oxopimelate + CoA | C 00001 | - | BP0092 | -
R00529 (ATP+Sulfate<=>Diphosphate+Adenylylsulfate) | Sulfate + ATP <-> Adenylyl sulfate + Diphosphate | C 00001 | - | BP0970A | -
R10147 (L-Aspartate4-semialdehyde+Pyruvate<=>(2S,4S)-4-Hydroxy-2,3,4,5-tetrahydrodipicolinate+H2O) | L-Aspartate 4-semialdehyde + Pyruvate <-> (2S,4S)-4-Hydroxy-2,3,4,5-tetrahydrodipicolinate + H2O | C 00002 | - | BP3687 or BP0644 or BP3546 or BP1570 or BP2654 | -
R04198 (2,3,4,5-Tetrahydrodipicolinate+NAD++H2O<=>(2S,4S)-4-Hydroxy-2,3,4,5-tetrahydrodipicolinate+NADH+H+) | NAD+ + 2,3,4,5-Tetrahydrodipicolinate + H2O <-> NADH + (2S,4S)-4-Hydroxy-2,3,4,5-tetrahydrodipicolinate + H+ | C 00002 | - | BP2509 | -
R04199 (2,3,4,5-Tetrahydrodipicolinate+NADP++H2O<=>(2S,4S)-4-Hydroxy-2,3,4,5-tetrahydrodipicolinate+NADPH+H+) | NADP+ + 2,3,4,5-Tetrahydrodipicolinate + H2O <-> (2S,4S)-4-Hydroxy-2,3,4,5-tetrahydrodipicolinate + NADPH + H+ | C 00001 | - | BP2509 | -
R00480 (ATP+L-Aspartate<=>ADP+4-Phospho-L-aspartate) | L-Aspartate + ATP <-> 4-Phospho-L-aspartate + ADP | C 00001 | - | BP1913 | -

Genes: BP0092, BP0970A, BP3687, BP0644, BP3546, BP1570, BP2654, BP2509, BP1913